pyrimidine deoxyribonucleotides de novo biosynthesis II in an organism or community that the file does not name
Subsystem of Faecimonas_intestinavium_corn_gapFilled_adapted (ParkinsonLab/Chicken_microbiome), a genome-scale metabolic model of an organism or community that the file does not name. It holds 19 reactions and 2 genes.

1. NAD+ phosphohydrolase (rxn00076_c0), EC 3.6.1.23, 3.6.1.9, 3.6.1.19
   H2O + NAD → 2 H+ + AMP + Nicotinamide ribonucleotide  (cytosol)
   Genes: k141_703_27550_28152

2. FAD nucleotidohydrolase (rxn00121_c0), EC 3.6.1.23, 3.6.1.9, 3.6.1.19
   H2O + FAD → 2 H+ + AMP + FMN  (cytosol)
   Genes: k141_703_27550_28152

3. UDP-glucose glucophosphohydrolase (rxn00212_c0), EC 3.6.1.23, 3.6.1.9, 3.6.1.19
   H2O + UDP-glucose → 2 H+ + UMP + Glucose-1-phosphate  (cytosol)
   Genes: k141_703_27550_28152

4. GTP diphosphohydrolase (diphosphate-forming) (rxn00301_c0), EC 3.6.1.23, 3.6.1.9, 3.6.1.19
   H2O + GTP → PPi + 2 H+ + GMP  (cytosol)
   Genes: k141_703_27550_28152

5. 3'-phosphoadenylyl-sulfate sulfohydrolase (rxn00359_c0), EC 3.6.1.23, 3.6.1.9, 3.6.1.19
   H2O + 3-phosphoadenylylsulfate → 2 H+ + Adenosine 3-5-bisphosphate + Sulfate  (cytosol)
   Genes: k141_703_27550_28152

6. Uridine triphosphate pyrophosphohydrolase (rxn00463_c0), EC 3.6.1.23, 3.6.1.9, 3.6.1.19
   H2O + UTP → PPi + 2 H+ + UMP  (cytosol)
   Genes: k141_703_27550_28152

7. Inosine 5'-triphosphate pyrophosphohydrolase (rxn00514_c0), EC 3.6.1.23, 3.6.1.9, 3.6.1.19
   H2O + ITP → PPi + 2 H+ + IMP  (cytosol)
   Genes: k141_703_27550_28152

8. XTP pyrophosphohydrolase (rxn01962_c0), EC 3.6.1.23, 3.6.1.9, 3.6.1.19
   H2O + XTP → PPi + 2 H+ + XMP  (cytosol)
   Genes: k141_703_27550_28152

9. Deamino-NAD+ nucleotidohydrolase (rxn02154_c0), EC 3.6.1.23, 3.6.1.9, 3.6.1.19
   H2O + Deamido-NAD → 2 H+ + AMP + Nicotinate ribonucleotide  (cytosol)
   Genes: k141_703_27550_28152

10. Dephospho-CoA nucleotidohydrolase (rxn02176_c0), EC 3.6.1.23, 3.6.1.9, 3.6.1.19
   H2O + Dephospho-CoA → 2 H+ + AMP + Phosphopantetheine  (cytosol)
   Genes: k141_703_27550_28152

11. 2'-Deoxyinosine-5'-triphosphate pyrophosphohydrolase (rxn02518_c0), EC 3.6.1.23, 3.6.1.9, 3.6.1.19
   H2O + dITP → PPi + 2 H+ + dIMP  (cytosol)
   Genes: k141_703_27550_28152

12. Dinucleotide nucleotidohydrolase (rxn05763_c0), EC 3.6.1.23, 3.6.1.9, 3.6.1.19
   H2O + Dinucleotide → 2 Mononucleotide  (cytosol)
   Genes: k141_703_27550_28152

13. inosine triphosphate pyrophosphatase (rxn11771_c0), EC 3.6.1.23, 3.6.1.9, 3.6.1.19
   H2O + 6-Thioinosine-5'-triphosphate → PPi + H+ + 6-Thioinosine 5'-monophosphate  (cytosol)
   Genes: k141_703_27550_28152

14. Anaerobic Adenosine desoxribonucleotide-triphosphate reductase (rxn90013_c0), EC 1.1.98.6
   H+ + ATP + Formate → H2O + CO2 + dATP  (cytosol)
   Genes: k141_602_22814_20364

15. Anaerobic Cytosine desoxribonucleotide-triphosphate reductase (rxn90014_c0), EC 1.1.98.6
   H+ + Formate + CTP → H2O + CO2 + dCTP  (cytosol)
   Genes: k141_602_22814_20364

16. Anaerobic Guanine desoxribonucleotide-triphosphate reductase (rxn90015_c0), EC 1.1.98.6
   H+ + Formate + GTP → H2O + CO2 + dGTP  (cytosol)
   Genes: k141_602_22814_20364

17. 2'-Deoxyguanosine 5'-triphosphate diphosphohydrolase (rxn01351_c0), EC 3.6.1.23, 3.6.1.9, 3.6.1.19
   H2O + dGTP → PPi + 2 H+ + dGMP  (cytosol)
   Genes: k141_703_27550_28152

18. Anaerobic Uridine desoxribonucleotide-triphosphate reductase (rxn90016_c0), EC 1.1.98.6
   H+ + Formate + UTP → H2O + CO2 + dUTP  (cytosol)
   Genes: k141_602_22814_20364

19. dUTP nucleotidohydrolase (rxn01519_c0), EC 3.6.1.23, 3.6.1.9, 3.6.1.19
   H2O + dUTP → PPi + 2 H+ + dUMP  (cytosol)
   Genes: k141_703_27550_28152